One subsystem of AGORA2 Enterococcus faecalis TX1302, a genome-scale metabolic model of Enterococcus faecalis TX1302, version 2.01: 7 reactions and 7 genes.

1. thiazole phosphate synthesis
   ATP + L-cysteine + 1-deoxy-D-xylulose 5-phosphate + L-tyrosine → 4-Hydroxy-benzyl alcohol + 4-Methyl-5-(2-phosphoethyl)-thiazole + L-alanine + AMP + Carbon dioxide + Water + proton + Diphosphate  (cytosol)
   Genes: (HMPREF9516_RS10145 or HMPREF9516_RS11255) and unknown genes

2. thiamine-phosphate diphosphorylase, EC 2.5.1.3
   2-Methyl-4-amino-5-hydroxymethylpyrimidine diphosphate + 4-Methyl-5-(2-phosphoethyl)-thiazole + proton → Diphosphate + Thiamin monophosphate  (cytosol)
   Genes: HMPREF9516_RS08480

3. Thiamin Pyrophosphokinase (Ec 2.7.6.2)
   ATP + Thiamin → AMP + proton + Thiamine diphosphate  (cytosol)
   Genes: HMPREF9516_RS12620

4. thiaminase, EC 3.5.99.2
   Water + Thiamin → 4-Amino-5-hydroxymethyl-2-methylpyrimidine + 4-Methyl-5-(2-hydroxyethyl)-thiazole + proton  (cytosol)
   Genes: HMPREF9516_RS08435

5. hydroxymethylpyrimidine kinase (ATP), EC 2.7.1.49
   4-Amino-5-hydroxymethyl-2-methylpyrimidine + ATP → 4-Amino-2-methyl-5-phosphomethylpyrimidine + ADP + proton  (cytosol)
   Genes: HMPREF9516_RS08475

6. phosphomethylpyrimidine kinase, EC 2.7.4.7
   4-Amino-2-methyl-5-phosphomethylpyrimidine + ATP → 2-Methyl-4-amino-5-hydroxymethylpyrimidine diphosphate + ADP  (cytosol)
   Genes: HMPREF9516_RS08475

7. hydroxyethylthiazole kinase, EC 2.7.1.50
   4-Methyl-5-(2-hydroxyethyl)-thiazole + ATP → 4-Methyl-5-(2-phosphoethyl)-thiazole + ADP + proton  (cytosol)
   Genes: HMPREF9516_RS08485

Genes: HMPREF9516_RS08485, HMPREF9516_RS08475, HMPREF9516_RS10145, HMPREF9516_RS11255, HMPREF9516_RS12620, HMPREF9516_RS08435, HMPREF9516_RS08480

Subsystem: Thiamine metabolism